Reactions with no subsystem in an organism or community that the file does not name (part 2 of 2)
Subsystem of m.smithii (franciscozorrilla/Chalmers-iGEM2018), a genome-scale metabolic model of an organism or community that the file does not name. It holds 382 reactions.

- ATP + L-Glutamine + H2O + UTP => ADP + CTP + L-Glutamate + 2 H+ + Phosphate in the c_msi. CTP synthase glutamine, no gene assigned.
- 2 ATP + Cobyrinate + 2 L-Glutamine + H2O => 2 ADP + Cob(II)yrinate a,c diamide + 2 L-Glutamate + H+ + Diphosphate in the c_msi. Cob II yrinate a c diamide synthase glutamine hydrolysing, no gene assigned.
- D-Fructose 6-phosphate + L-Glutamine => D-Glucosamine 6-phosphate + L-Glutamate in the c_msi. glutamine fructose 6 phosphate transaminase, no gene assigned.
- D-Glucosamine 1-phosphate <=> D-Glucosamine 6-phosphate in the c_msi. phosphoglucosamine_mutase, no gene assigned.
- L-Glutamine + H2O + 5-Phospho-alpha-D-ribose 1-diphosphate => L-Glutamate + Diphosphate + 5-Phospho-beta-D-ribosylamine in the c_msi. glutamine phosphoribosyldiphosphate amidotransferase, no gene assigned.
- ATP + Glycine + 5-Phospho-beta-D-ribosylamine <=> ADP + N1-(5-Phospho-D-ribosyl)glycinamide + H+ + Phosphate in the c_msi. phosphoribosylglycinamide_synthase, no gene assigned.
- ATP + L-Glutamine + H2O + Xanthosine 5'-phosphate => AMP + L-Glutamate + GMP + 2 H+ + Diphosphate in the c_msi. GMP_synthase, no gene assigned.
- L-Glutamine + 5-[(5-phospho-1-deoxyribulos-1-ylamino)methylideneamino]-1-(5-phosphoribosyl)imidazole-4-carboxamide => 5-Amino-1-(5-Phospho-D-ribosyl)imidazole-4-carboxamide + D-erythro-1-(Imidazol-4-yl)glycerol 3-phosphate + L-Glutamate + H+ in the c_msi. Imidazole glycerol 3 phosphate synthase, no gene assigned.
- D-erythro-1-(Imidazol-4-yl)glycerol 3-phosphate => H2O + 3-(Imidazol-4-yl)-2-oxopropyl phosphate in the c_msi. imidazoleglycerol phosphate dehydratase, no gene assigned.
- ATP + Deamino-NAD+ + L-Glutamine + H2O => AMP + L-Glutamate + H+ + NAD+ + Diphosphate in the c_msi. NAD synthase glutamine hydrolysing, no gene assigned.
- H2O + L-Histidinol phosphate => L-Histidinol + Phosphate in the c_msi. histidinol_phosphatase, no gene assigned.
- H2O + L-Histidinol + 2 NAD+ => 3 H+ + L-Histidine + 2 NADH in the c_msi. histidinol_dehydrogenase, no gene assigned.
- ATP + L-Histidine + tRNA(His) => AMP + L-Histidyl-tRNA(His) + Diphosphate in the c_msi. Histidyl tRNA synthetase, no gene assigned.
- ATP => cAMP + Diphosphate in the c_msi. adenylate_cyclase, no gene assigned.
- AMP <=> cAMP + H2O in the c_msi. denosine 3 5 phosphate 5 nucleotidohydrolase, no gene assigned.
- 1-Aminopropan-2-ol + ATP => ADP + D-1-Aminopropan-2-ol O-phosphate + H+ in the c_msi. aminopropanol_phosphorylase, no gene assigned.
- L-Arginine + H+ => Agmatine + CO2 in the c_msi. arginine_decarboxylase, no gene assigned.
- Agmatine + H2O => Putrescine + Urea in the c_msi. agmatinase, no gene assigned.
- L-Arginine + ATP + tRNA(Arg) => AMP + L-Arginyl-tRNA(Arg) + Diphosphate in the c_msi. Arginyl tRNA synthetase, no gene assigned.
- 2,3-di-O-geranyl-sn-glycerol-1-phospho-3'-sn-glycerol + 8 H+ + 8 NADPH => 2,3-di-O-phytanyl-sn-glycerol-1-phospho-3'-sn-glycerol + 8 NADP+ in the c_msi. archaetidylglycerol_hydrogenase, no gene assigned.
- ATP + 5-Phospho-alpha-D-ribose 1-diphosphate => Diphosphate + 1-(5-Phosphoribosyl)-ATP in the c_msi. ATP_phosphoribosyltransferase, no gene assigned.
- ATP + H+ + H2O => ADP + 2 H + Phosphate in the c_msi. H exporting ATPase, no gene assigned.
- ADP + 4 H + Phosphate <=> ATP + 3 H+ + H2O in the c_msi. ATP synthase four protons for one ATP, no gene assigned.
- Atrazine + H2O => Chloride + H+ + Hydroxyatrazine in the c_msi. atrazine_chlorohydrolase, no gene assigned.
- ATP + Biotin + H+ => Biotinyl-5'-AMP + Diphosphate in the c_msi. biotin [acetyl CoA carboxylase] ligase, no gene assigned.
- 4-Aminobenzoate + H+ + 5-Phospho-alpha-D-ribose 1-diphosphate => 4-(B-D-ribofuranosyl)aminobenzene 5'-phosphate + CO2 + Diphosphate in the c_msi. beta ribofuranosylaminobenzene 5 phosphate synthase, no gene assigned.
- CDP-2,3-digeranylgeranyl-sn-glycerol + myo-Inositol => CMP + 2,3-di-O-geranyl-sn-glycero-1-phospho-myo-inositol + H+ in the c_msi. CDP digeranyl sn glycero myo inositol 3 phosphatidyltransferase, no gene assigned.
- 2,3-di-O-geranyl-sn-glycero-1-phospho-myo-inositol + 8 H+ + 8 NADPH => 2,3-O-phytanyl-sn-glycero-1-phospho-myo-inositol + 8 NADP+ in the c_msi. archaetidylinositol_hydrogenase, no gene assigned.
- 2,3-O-phytanyl-sn-glycero-1-phospho-myo-inositol + UDP-N-acetyl-D-glucosamine => N-Acetyl-D-glucosaminyl archaetidylinositol + H+ + UDP in the c_msi. archaeatidylinositol N acetylglucosaminyltransferase, no gene assigned.
- CDP2O(3'-hydroxy)geranyl-3-O-geranyl-sn-glycerol + myo-Inositol => 2-O-(3'hydroxy)geranyl-3-O-geranyl-sn-glycero-1-phospho-myo-inositol + CMP + H+ in the c_msi. CDP digeranyl sn glycero myo inositol 3 phosphatidyltransferase 3 hydroxy, no gene assigned.
- 2-O-(3'hydroxy)geranyl-3-O-geranyl-sn-glycero-1-phospho-myo-inositol + 7 H+ + 7 NADPH => 2-O-(3'-hydroxyl)phytanyl-3-O-phytanyl-sn-glycero-1-phospho-myo-inositol + 7 NADP+ in the c_msi. hydroxyarchaetidylinositol_hydrogenase, no gene assigned.
- cis-(homo)2aconitate + H2O <=> (-)threo-iso(homo)2citrate in the c_msi. cis homo 2aconitate hydrolase, no gene assigned.
- NAD+ + (-)threo-iso(homo)2citrate => CO2 + NADH + 2-oxoheptanedioic acid in the c_msi. threo iso homo 2citrate dehydrogenase, no gene assigned.
- Acetyl-CoA + H2O + 2-oxoheptanedioic acid => (R)-(homo)3citrate + CoA + H+ in the c_msi. alpha ketopimelate CoA ligase, no gene assigned.
- H2O + cis-(homo)3aconitate <=> (R)-(homo)3citrate in the c_msi. R homo 3citrate dehydratase, no gene assigned.
- H2O + cis-(homo)3aconitate <=> (-)threo-iso(homo)3citrate in the c_msi. cis homo 3aconitate hydrolase, no gene assigned.
- NAD+ + (-)threo-iso(homo)3citrate => 2-oxooctanedioic acid + CO2 + NADH in the c_msi. threo iso homo 3citrate dehydrogenase, no gene assigned.
- H2O + cis-homoaconitate <=> threo-isohomocitrate in the c_msi. cis homoaconitate hydrolase, no gene assigned.
- threo-isohomocitrate + NAD+ => CO2 + NADH + 2-oxohexanedioic acid in the c_msi. threo isohomocitrate dehydrogenase, no gene assigned.
- Acetyl-CoA + H2O + 2-oxohexanedioic acid => (R)-(homo)2citrate + CoA + H+ in the c_msi. alpha ketoadipate CoA ligase, no gene assigned.
- cis-(homo)2aconitate + H2O <=> (R)-(homo)2citrate in the c_msi. R homo 2citrate dehydratase, no gene assigned.
- 5-O-(1-Carboxyvinyl)-3-phosphoshikimate => chorismate + Phosphate in the c_msi. chorismate_synthase, no gene assigned.
- chorismate => Prephenate in the c_msi. chorismate_mutase, no gene assigned.
- NAD+ + Prephenate => 3-(4-Hydroxyphenyl)pyruvate + CO2 + NADH in the c_msi. prephenate_dehydrogenase, no gene assigned.
- H+ + Prephenate => CO2 + H2O + Phenylpyruvate in the c_msi. prephenate_dehydratase, no gene assigned.
- ATP + Co2 + H2O => ADP + Co2+ + H+ + Phosphate in the c_msi. Cobalt transport via ABC system, no gene assigned.
- Co2+ <=> Co2 in the c_msi. cobalt transport in/out via permease no H, no gene assigned.
- ATP + Co2+ + H2O + Hydrogenobyrinate a,c diamide => ADP + Cob(II)yrinate a,c diamide + 2 H+ + Phosphate in the c_msi. cobaltochelatase, no gene assigned.
- Cytosine + H+ + H2O => Ammonium + Uracil in the c_msi. Cytosine_deaminase, no gene assigned.
- H2O + Pseudouridine 5'-phosphate <=> alpha-D-Ribose 5-phosphate + Uracil in the c_msi. yUMP_synthetase, no gene assigned.
- AMP + H+ + 5-Phospho-alpha-D-ribose 1-diphosphate <=> ATP + alpha-D-Ribose 5-phosphate in the c_msi. phosphoribosylpyrophosphate_synthetase, no gene assigned.
- ADP-ribose + H2O <=> AMP + alpha-D-Ribose 5-phosphate in the c_msi. DP ribose ribophosphohydrolase, no gene assigned.
- ATP + Ammonium + UTP => ADP + CTP + 2 H+ + Phosphate in the c_msi. CTP synthase NH3, no gene assigned.
- meso-2,6-Diaminoheptanedioate + H+ => CO2 + L-Lysine in the c_msi. diaminopimelate_decarboxylase, no gene assigned.
- ATP + L-Lysine + tRNA(Lys) => AMP + L-Lysine-tRNA (Lys) + Diphosphate in the c_msi. Lysyl tRNA synthetase, no gene assigned.
- D-Ribulose 5-phosphate => 3,4-dihydroxy-2-butanone 4-phosphate + H+ + Formate in the c_msi. 3 4 Dihydroxy 2 butanone 4 phosphate synthase, no gene assigned.
- 4-(1-D-Ribitylamino)-5-aminouracil + 3,4-dihydroxy-2-butanone 4-phosphate => 6,7-Dimethyl-8-(1-D-ribityl)lumazine + 2 H2O + Phosphate in the c_msi. riboflavin_synthase, no gene assigned.
- 2 6,7-Dimethyl-8-(1-D-ribityl)lumazine => 4-(1-D-Ribitylamino)-5-aminouracil + Riboflavin in the c_msi. riboflavin_synthase, no gene assigned.
- 2-Amino-4-hydroxy-6-(erythro-1,2,3-trihydroxypropyl)dihydropteridine triphosphate + Formate <=> GTP + H2O in the c_msi. GTP 7 8 8 9 dihydrolase, no gene assigned.
- Isopentenyl diphosphate + methyl-3-hydroxyl diphosphate => 3-hydroxy-geranyl diphsophate + Diphosphate in the c_msi. dimethylallyltranstransferase 3 hydroxy, no gene assigned.
- 3-hydroxy-geranyl diphsophate + Isopentenyl diphosphate => 3-hydroxy-farnesyl diphosphate + Diphosphate in the c_msi. geranyltranstransferase 3 hydroxy, no gene assigned.
- 3-hydroxy-farnesyl diphosphate + Isopentenyl diphosphate => 3-hydroxy-geranylgeranyl diphosphate + Diphosphate in the c_msi. farnesyltranstransferase 3 hyroxy, no gene assigned.
- 2,5-Diamino-6-hydroxy-4-(5'-phosphoribosylamino)-pyrimidine + H+ + NADH => 2,5-diamino-6-ribitylamino-4(3H)-pyrimidinone 5'-phosphate + NAD+ in the c_msi. 2 5 diamino 6 ribosylamino 4 3H pyrimidinone 5 phosphate reductase, no gene assigned.
- 2,5-diamino-6-ribitylamino-4(3H)-pyrimidinone 5'-phosphate + H+ + H2O => 5-Amino-6-(5'-phosphoribitylamino)uracil + Ammonium in the c_msi. 2 5 diamino 6 ribitylamino 4 3H pyrimidinone 5 phosphate deaminase, no gene assigned.
- 2,5-Diamino-6-hydroxy-4-(5'-phosphoribosylamino)-pyrimidine + H+ + NADPH => 2,5-diamino-6-ribitylamino-4(3H)-pyrimidinone 5'-phosphate + NADP+ in the c_msi. 2 5 diamino 6 ribosylamino 4 3H pyrimidinone 5 phosphate reductase nadph, no gene assigned.
- D-Fructose 1-phosphate <=> Dihydroxyacetone phosphate + D-Glyceraldehyde in the c_msi. D Fructose 1 phosphate D glyceraldehyde 3 phosphate lyase, no gene assigned.
- Dihydroxyacetone phosphate + H+ + NADH <=> Glycerol 1-phosphate + NAD+ in the c_msi. glycerol 1 phosphate dehydrogenase NAD, no gene assigned.
- Dihydroxyacetone phosphate + Iminoaspartate => 2 H2O + Phosphate + Quinolinate in the c_msi. quinolinate_synthase, no gene assigned.
- ADP + Dihydroxyacetone phosphate <=> ATP + Dihydroxyacetone in the c_msi. TP glycerone phosphotransferase, no gene assigned.
- ATP + Fe2 + H2O => ADP + Fe2+ + H+ + Phosphate in the c_msi. iron II transport via ABC system, no gene assigned.
- ATP + Fe3 + H2O => ADP + Fe3+ + H+ + Phosphate in the c_msi. iron III transport via ABC system, no gene assigned.
- ATP + 2 Citrate + Fe3 + H2O => ADP + 2 Citrate + Fe3+ + H+ + Phosphate in the c_msi. iron III dicitrate transport via ABC system, no gene assigned.
- Acetyl-CoA + D-Glucosamine 1-phosphate => N-Acetyl-D-glucosamine 1-phosphate + CoA + H+ in the c_msi. glucosamine 1 phosphate N acetyltransferase, no gene assigned.
- N-Acetyl-D-glucosamine 1-phosphate + H+ + UTP => Diphosphate + UDP-N-acetyl-D-glucosamine in the c_msi. UDP N acetylglucosamine diphosphorylase, no gene assigned.
- dTTP + D-Glucose 1-phosphate + H+ => dTDPglucose + Diphosphate in the c_msi. glucose 1 phosphate thymidylyltransferase, no gene assigned.
- dTDPglucose => dTDP-4-dehydro-6-deoxy-D-glucose + H2O in the c_msi. dTDPglucose 4 6 dehydratase, no gene assigned.
- dTDP-4-dehydro-6-deoxy-D-glucose => dTDP-4-dehydro-6-deoxy-L-mannose in the c_msi. dTDP 4 dehydrorhamnose 3 5 epimerase, no gene assigned.
- dTDP-4-dehydro-6-deoxy-L-mannose + H+ + NADPH => dTDP-L-rhamnose + NADP+ in the c_msi. dTDP 4 dehydrorhamnose reductase, no gene assigned.
- D-Glucose 1-phosphate + H+ + UTP => Diphosphate + UDPglucose in the c_msi. UTP glucose 1 phosphate uridylyltransferase irreversible, no gene assigned.
- UDPglucose => H+ + UDP + Glycogen in the c_msi. glycogen synthase (UDPGlc), no gene assigned.
- UDPgalactose <=> UDPglucose in the c_msi. UDPglucose 4 epimerase, no gene assigned.
- H2O + 2 NAD+ + UDPglucose <=> 3 H+ + 2 NADH + UDP-D-glucuronate in the c_msi. UDPglucose 6 dehydrogenase, no gene assigned.
- ATP + Glycine_betaine + H2O => ADP + Glycine betaine + H+ + Phosphate in the c_msi. Glycine betaine transport via ABC system, no gene assigned.
- Oxidized glutathione + H+ + NADPH <=> 2 Reduced glutathione + NADP+ in the c_msi. glutathione_oxidoreductase, no gene assigned.
- GTP + 2 H2O => H+ + triaminopyrimidine triphosphate + Formate in the c_msi. glutathione_oxidoreductase, no gene assigned.
- Guanine + 5-Phospho-alpha-D-ribose 1-diphosphate => GMP + Diphosphate in the c_msi. guanine_phosphoribosyltransferase, no gene assigned.
- 4-Methyl-5-(2-hydroxyethyl)-thiazole + ATP => 4-Methyl-5-(2-phosphoethyl)-thiazole + ADP + H+ in the c_msi. hydroxyethylthiazole_kinase, no gene assigned.
- Acetoacetyl-CoA + Acetyl-CoA + H2O => CoA + H+ + Hydroxymethylglutaryl-CoA in the c_msi. Hydroxymethylglutaryl CoA synthase ir, no gene assigned.
- 2 H+ + Hydroxymethylglutaryl-CoA + 2 NADPH => CoA + (R)-Mevalonate + 2 NADP+ in the c_msi. Hydroxymethylglutaryl CoA reductase ir, no gene assigned.
- ATP + (R)-Mevalonate => (R)-5-Phosphomevalonate + ADP + H+ in the c_msi. mevalonate kinase atp, no gene assigned.
- 1-(2-Carboxyphenylamino)-1-deoxy-D-ribulose 5-phosphate + H+ => C'-(3-Indolyl)-glycerol 3-phosphate + CO2 + H2O in the c_msi. indole 3 glycerol phosphate synthase, no gene assigned.
- C'-(3-Indolyl)-glycerol 3-phosphate + L-Serine => Glyceraldehyde 3-phosphate + H2O + L-Tryptophan in the c_msi. tryptophan synthase indoleglycerol phosphate, no gene assigned.
- ATP + tRNA(Trp) + L-Tryptophan => AMP + Diphosphate + L-Tryptophanyl-tRNA(Trp) in the c_msi. Tryptophanyl tRNA synthetase, no gene assigned.
- C'-(3-Indolyl)-glycerol 3-phosphate => Glyceraldehyde 3-phosphate + Indole in the c_msi. tryptophan synthase indoleglycerol phosphate, no gene assigned.
- Indole + L-Serine => H2O + L-Tryptophan in the c_msi. tryptophan synthase indole, no gene assigned.
- ATP + L-Isoleucine + tRNA(Ile) => AMP + L-Isoleucyl-tRNA(Ile) + Diphosphate in the c_msi. Isoleucyl tRNA synthetase, no gene assigned.
- myo-Inositol + NAD+ => 2-Inosose + H+ + NADH in the c_msi. inositol 2 dehydrogenase, no gene assigned.
- 3-Carboxy-2-hydroxy-4-methylpentanoate + NAD+ => 3-Carboxy-4-methyl-2-oxopentanoate + H+ + NADH in the c_msi. 3 isopropylmalate dehydrogenase, no gene assigned.
- ATP + L-Leucine + tRNA(Leu) => AMP + L-Leucyl-tRNA(Leu) + Diphosphate in the c_msi. Leucyl tRNA synthetase, no gene assigned.
- 2-phospho-L-lactate + GTP + H+ => lactyl-(2)-diphospho-(5')-guanosine + Diphosphate in the c_msi. LPPG_synthetase, no gene assigned.
- GDP + H+ + D-Mannose 1-phosphate <=> GDP-D-mannose + Phosphate in the c_msi. mannose 1 phosphate guanylyltransferase GDP reversible, no gene assigned.
- Dolichyl phosphate + GDP-D-mannose <=> Dolichyl phosphate D-mannose + GDP in the c_msi. GDPmannose dolichyl phosphate O beta D mannosyltransferase, no gene assigned.
- ATP + H2O + L-Methionine => S-Adenosyl-L-methionine + Phosphate + Diphosphate in the c_msi. methionine_adenosyltransferase, no gene assigned.
- H2O + L-Methionine => 2-Oxobutanoate + Methanethiol + Ammonium in the c_msi. methionine g lyase, no gene assigned.
- ATP + L-Methionine + tRNA(Met) => AMP + L-Methionyl-tRNA (Met) + Diphosphate in the c_msi. Methionyl tRNA synthetase, no gene assigned.
- D-Glucose 6-phosphate => 1D-myo-Inositol 1-phosphate in the c_msi. myo Inositol 1 phosphate synthase, no gene assigned.
- ADP + 3 H+ + Magnesium protoporphyrin + Phosphate <=> ATP + H2O + magnesium + Protoporphyrin in the c_msi. Mg protoporphyrin IX magnesium lyase, no gene assigned.
- magnesium (m384) <=> magnesium (m385) in the c_msi. magnesium transport in/out via permease no H, no gene assigned.
- ATP + H2O + magnesium => ADP + H+ + magnesium + Phosphate in the c_msi. magnesium transport via ABC system, no gene assigned.
- 5-Methylthioadenosine + Phosphate => 5-Methylthio-5-deoxy-D-ribose 1-phosphate + Adenine in the c_msi. 5 methylthioadenosine phosphorylase, no gene assigned.
- Adenine + H+ + H2O => Hypoxanthine + Ammonium in the c_msi. adenine_deaminase, no gene assigned.
- Adenine + 5-Phospho-alpha-D-ribose 1-diphosphate => AMP + Diphosphate in the c_msi. adenine_phosphoribosyltransferase, no gene assigned.
- Sodium (m393) + 2 Proton (m580) => Sodium (m394) + 2 Proton (m581) in the c_msi. Sodium/Proton transfer, no gene assigned.
- ADP + Phosphate + 2 Proton => ATP + H2O + 2 Proton in the c_msi. H+-transporting two-sector ATPase;, no gene assigned.
- ATP + NAD+ => ADP + H+ + NADP+ in the c_msi. NAD_kinase, no gene assigned.
- ADP + GTP <=> ATP + GDP in the c_msi. nucleoside diphosphate kinase ATP GDP, no gene assigned.
- ADP + UTP <=> ATP + UDP in the c_msi. nucleoside diphosphate kinase ATP UDP, no gene assigned.
- ADP + dTTP <=> ATP + dTDP in the c_msi. nucleoside diphosphate kinase ATP dTDP, no gene assigned.
- ADP + ITP <=> ATP + IDP in the c_msi. nucleoside diphosphate kinase ATP IDP, no gene assigned.
- Ammonium (m400) <=> Ammonium (m401) in the c_msi. ammonia reversible transport, no gene assigned.
- ATP + H+ + NMN => NAD+ + Diphosphate in the c_msi. nicotinamide nucleotide adenylyltransferase, no gene assigned.
- 5-hydroxybenzimidazole + Nicotinate D-ribonucleotide => N1-(5-Phospho-alpha-D-ribosyl)-5-hydroxybenzimidazole + H+ + Nicotinate in the c_msi. Nicotinate nucleotide 5 hydroxybenzimidazole phosphoribosyltransferase, no gene assigned.
- N1-(5-Phospho-alpha-D-ribosyl)-5-hydroxybenzimidazole + H2O => Phosphate + N1-(alpha-D-ribosyl)-5-hydroxybenzimidazole in the c_msi. alpha ribazole 5 phosphate phosphatase, no gene assigned.
- Adenosine-GDP-cobinamide + N1-(alpha-D-ribosyl)-5-hydroxybenzimidazole => Adenosylcobalamin-HBI + GMP + H+ in the c_msi. Adenosylcobalamin 5 phosphate synthase, no gene assigned.
- ATP + H+ + Nicotinate D-ribonucleotide => Deamino-NAD+ + Diphosphate in the c_msi. nicotinate nucleotide adenylyltransferase, no gene assigned.
- ATP + Deamino-NAD+ + Ammonium => AMP + H+ + NAD+ + Diphosphate in the c_msi. NAD synthase nh3, no gene assigned.
- GTP + H2O => GDP + H+ + Phosphate in the c_msi. nucleoside triphosphatase GTP, no gene assigned.
- H2O + UTP => H+ + Phosphate + UDP in the c_msi. nucleoside triphosphatase UTP, no gene assigned.
- dTTP + H2O => dTDP + H+ + Phosphate in the c_msi. nucleoside triphosphatase dTTP, no gene assigned.
- Orotate + 5-Phospho-alpha-D-ribose 1-diphosphate <=> Orotidine 5'-phosphate + Diphosphate in the c_msi. orotate_phosphoribosyltransferase, no gene assigned.
- H+ + Orotidine 5'-phosphate => CO2 + UMP in the c_msi. orotidine 5 phosphate decarboxylase, no gene assigned.
- 2,3-Bis(3-hydroxytetradecanoyl)-beta-D-glucosaminyl 1-phosphate + UMP <=> UDP-2,3-bis(3-hydroxytetradecanoyl)glucosamine + H2O in the c_msi. UDP 2 3 bis 3 hydroxytetradecanoyl glucosamine diphosphatase, no gene assigned.
- ADP + UDP <=> ATP + UMP in the c_msi. UMP_kinase, no gene assigned.
- ATP + UMP => ADP + UDP in the c_msi. uridylate kinase UMP, no gene assigned.
- ATP + CoA + Phenylacetic acid => AMP + Phenylacetyl-CoA + Diphosphate in the c_msi. phenylacetate CoA ligase, no gene assigned.
- 4-Hydroxyphenylacetate + ATP + CoA => AMP + 4-Hydroxyphenylacetyl-CoA + Diphosphate in the c_msi. phenylacetate CoA ligase hydroxyphenylacetate, no gene assigned.
- ATP + CoA + Indole-3-acetate => AMP + S-2-(indol-3-yl)acetyl-CoA + Diphosphate in the c_msi. phenylacetate CoA ligase indoleacetate, no gene assigned.
- ATP + L-Phenylalanine + tRNA(Phe) => AMP + L-Phenylalanyl-tRNA(Phe) + Diphosphate in the c_msi. Phenylalanyl tRNA synthetase, no gene assigned.
- ATP + H2O + Phosphate => ADP + H+ + 2 Phosphate in the c_msi. phosphate transport via ABC system, no gene assigned.
- D-Mannose 1-phosphate <=> D-Mannose 6-phosphate in the c_msi. phosphomannomutase, no gene assigned.
- H2O + Diphosphate => H+ + 2 Phosphate in the c_msi. inorganic_diphosphatase, no gene assigned.
- ATP + Diphosphate => ADP + Inorganic triphosphate in the c_msi. polyphosphate_kinase, no gene assigned.
- H2O + 1-(5-Phosphoribosyl)-AMP => 1-(5-Phosphoribosyl)-5-[(5-phosphoribosylamino)methylideneamino]imidazole-4-carboxamide in the c_msi. phosphoribosyl AMP cyclohydrolase, no gene assigned.
- 1-(5-Phosphoribosyl)-5-[(5-phosphoribosylamino)methylideneamino]imidazole-4-carboxamide => 5-[(5-phospho-1-deoxyribulos-1-ylamino)methylideneamino]-1-(5-phosphoribosyl)imidazole-4-carboxamide in the c_msi. 1 5 phosphoribosyl 5 [ 5 phosphoribosylamino methylideneamino imidazole 4 carboxamide isomerase irreversible, no gene assigned.
- ATP + H2O + L-Proline => ADP + H+ + Phosphate + L-Proline in the c_msi. L proline transport via ABC system, no gene assigned.
- H + L-Proline => H+ + L-Proline in the c_msi. L proline transport in via proton symport, no gene assigned.
- H2O + L-sulfolactyl phosphate => Phosphate + L-sulfolactate in the c_msi. 2 phosphosulfolactate phosphatase, no gene assigned.
- 3-Sulfopyruvate + H+ + NADH <=> NAD+ + L-sulfolactate in the c_msi. L sulfolactate dehydrogenase NAD, no gene assigned.
- H2O + O-Phospho-L-serine => Phosphate + L-Serine in the c_msi. phosphoserine phosphatase L serine, no gene assigned.
- CDP-2,3-digeranylgeranyl-sn-glycerol + L-Serine => CMP + 2,3-di-O-geranylgeranyl-sn-glyceroserine + H+ in the c_msi. CDP 2 3 di O geranylgeranyl sn glyceroserine O archaetidyltransferase, no gene assigned.
- 2,3-di-O-geranylgeranyl-sn-glyceroserine + 8 H+ + 8 NADPH => 2,3-O-phytanyl-sn-glycero-1-phosphoserine + 8 NADP+ in the c_msi. archaetidylserine_hydrogenase, no gene assigned.
- CDP2O(3'-hydroxy)geranyl-3-O-geranyl-sn-glycerol + L-Serine => 2-O-(3'-hydroxy)geranyl-3-O-geranyl-sn-glyceroserine + CMP + H+ in the c_msi. CDP 2 O 3 hydroxy geranyl 3 O geranyl sn glyceroserine O archaetidyltransferase, no gene assigned.
- 2-O-(3'-hydroxy)geranyl-3-O-geranyl-sn-glyceroserine + 7 H+ + 7 NADPH => 2-O-(3'-hydroxy)phytanyl-3-O-phytanyl-sn-glycero-l-phosphoserine + 7 NADP+ in the c_msi. hydroxyarchaetidylserine_hydrogenase, no gene assigned.
- L-Serine + 5,6,7,8-Tetrahydrofolate => Glycine + H2O + 5,10-Methylenetetrahydrofolate in the c_msi. glycine_hydroxymethyltransferase, no gene assigned.
- ATP + Glycine + tRNA(Gly) => AMP + Glycyl-tRNA(Gly) + Diphosphate in the c_msi. Glycyl tRNA synthetase, no gene assigned.
- ATP + L-Serine + tRNA(Ser) => AMP + Diphosphate + L-Seryl-tRNA(Ser) in the c_msi. Seryl tRNA synthetase, no gene assigned.
- ATP + H2O => ADP + Phosphate in the c_msi. TP phosphohydrolase protein secreting, no gene assigned.
- C00039 + AMP + m + Diphosphate <=> C00039_m + C00039_n + ATP in the c_msi. Deoxyribonucleotide n Deoxyribonucleotide m ligase AMP forming, no gene assigned.
- Acyl-CoA + AMP + Diphosphate <=> Long-chain carboxylate + ATP + CoA in the c_msi. Long chain carboxylate CoA ligase AMP forming, no gene assigned.
- H2O + 2 NAD+ + UDPgalactose <=> UDP-D-galacturonate + 2 H+ + 2 NADH in the c_msi. UTP alpha D hexose 1 phosphate uridylyltransferase, no gene assigned.
- H2O + IMP + NAD+ <=> H+ + NADH + Xanthosine 5'-phosphate in the c_msi. IMP NAD oxidoreductase, no gene assigned.
- ATP + Ammonium + Xanthosine 5'-phosphate => AMP + GMP + 2 H+ + Diphosphate in the c_msi. GMP_synthase, no gene assigned.
- 5-Dehydro-D-gluconate + H+ + NADH <=> D-Gluconate + NAD+ in the c_msi. D Gluconate NAD 5 oxidoreductase, no gene assigned.
- L-Lyxose <=> L-Xylulose in the c_msi. L lyxose aldose ketose isomerase, no gene assigned.
- UDP-N-acetylmuramoyl-L-alanyl-D-glutamate + ADP + Phosphate <=> D-Glutamate + UDP-N-acetylmuramoyl-L-alanine + ATP in the c_msi. UDP N acetylmuramoyl L alanine D glutamate ligase ADP forming, no gene assigned.
- Chloramphenicol + Acetyl-CoA <=> Chloramphenicol 3-acetate + CoA in the c_msi. cetyl CoA chloramphenicol O3 acetyltransferase, no gene assigned.
- ADP-D-ribose + [Dinitrogen reductase] <=> ADP-D-ribosyl-[dinitrogen reductase] + H2O in the c_msi. DP D ribosyl [dinitrogen reductase] ADPribosylhydrolase, no gene assigned.
- N-Substituted aminoacyl-tRNA + H2O <=> N-Substituted amino acid + tRNA in the c_msi. minoacyl tRNA aminoacylhydrolase, no gene assigned.
- Peptidylproline (omega=0) <=> Peptidylproline (omega=180) in the c_msi. Peptidylproline cis trans isomerase, no gene assigned.
- Protein L-cysteine + DNA containing 6-O-methylguanine <=> Protein S-methyl-L-cysteine + DNA containing guanine in the c_msi. DNA 6 O methylguanine protein L cysteine S methyltransferase, no gene assigned.
- 1,3-Diaminopropane + [eIF5A-precursor]-deoxyhypusine <=> Spermidine + [eIF5A-precursor]-lysine in the c_msi. Spermidine eIF5A lysine 4 aminobutyltransferase, no gene assigned.
- ATP <=> Diphosphate in the c_msi. TP tRNA adenylyltransferase, no gene assigned.
- NDP <=> Phosphate in the c_msi. tRNA phosphate nucleotidyltransferase, no gene assigned.
- 3-Hydroxyanthranilate <=> o-Hydroxylaminobenzoate in the c_msi. malonyl CoA isoflavone 7 O beta D glucoside 6 O malonyltransferase, no gene assigned.
- ATP + D-Ribose => ADP + H+ + alpha-D-Ribose 5-phosphate in the c_msi. ribokinase, no gene assigned.
- 3-Sulfopyruvate + H+ => 2-sulfoacetaldehyde + CO2 in the c_msi. sulfopyruvate_decarboxylase, no gene assigned.
- ATP + H2O + Sulfate => ADP + H+ + Phosphate + Sulfate in the c_msi. sulfate transport via ABC system, no gene assigned.
- H+ + L-Threonine O-3-phosphate => D-1-Aminopropan-2-ol O-phosphate + CO2 in the c_msi. threonine phosphate decarboxylase, no gene assigned.
- H2O + O-Phospho-L-homoserine => Phosphate + L-Threonine in the c_msi. threonine_synthase, no gene assigned.
- ATP + H2O + Thiosulfate => ADP + H+ + Phosphate + Thiosulfate in the c_msi. thiosulfate transport via ABC system, no gene assigned.
- ATP + tRNA(Tyr) + L-Tyrosine => AMP + Diphosphate + L-Tyrosyl-tRNA(Tyr) in the c_msi. tyrosyl tRNA synthetase, no gene assigned.
- ATP + tRNA(Val) + L-Valine => AMP + Diphosphate + L-Valyl-tRNA(Val) in the c_msi. Valyl tRNA synthetase, no gene assigned.
- 2 NADH + Flavin adenine dinucleotide oxidized <=> 2 NAD+ + Flavin adenine dinucleotide reduced in the c_msi. reduced-riboflavin:NADP+ oxidoreductase (EC 1.5.1.30), no gene assigned.
- L-Alanine + ATP + tRNA(Ala) => L-Alanyl-tRNA(Ala) + AMP + Diphosphate in the c_msi. Alanyl tRNA synthetase, no gene assigned.
- ATP + Calcium + H2O => ADP + Calcium + H+ + Phosphate in the c_msi. calcium transport via ABC system, no gene assigned.
- Calcium (m180) + Sodium (m393) <=> Calcium (m181) + Sodium (m394) in the c_msi. calcium / sodium antiporter, no gene assigned.
- ATP + Cadmium + H2O => ADP + Cadmium + H+ + Phosphate in the c_msi. cadmium transport out via ABC system, no gene assigned.
- ATP + Cadmium + H2O => ADP + Cadmium + H+ + Phosphate in the c_msi. cadmium transport in via ABC system, no gene assigned.
- ATP + Cu2 + H2O => ADP + Cu2+ + H+ + Phosphate in the c_msi. Copper transport via ABC system, no gene assigned.
- ATP + Cu2+ + H2O => ADP + Cu2 + H+ + Phosphate in the c_msi. Copper export via ATPase, no gene assigned.
- L-Cysteine + H2O => Hydrogen sulfide + Ammonium + Pyruvate in the c_msi. Cysteine_Desulfhydrase, no gene assigned.
- ATP + L-Cysteine + tRNA(Cys) => AMP + L-Cysteinyl-tRNA(Cys) + Diphosphate in the c_msi. Cysteinyl tRNA synthetase, no gene assigned.
- ATP + H2O + potassium => ADP + H + potassium + Phosphate in the c_msi. H /K gastric/non gastric P ATPase and ABC ATPase, no gene assigned.
- H+ + potassium <=> H + potassium in the c_msi. potassium reversible transport via proton symport, no gene assigned.
- ATP + H2O + potassium + Sodium => ADP + H+ + potassium + Sodium + Phosphate in the c_msi. Na /K exchanging ATPase, no gene assigned.
- [Enzyme]-S-sulfanylcysteine + L-Alanine <=> [Enzyme]-cysteine + L-Cysteine in the c_msi. L cysteine [ThiI] sulfurtransferase, no gene assigned.
- ATP + L-Cysteine + 1-deoxy-D-xylulose 5-phosphate + L-Tyrosine => 4-Hydroxy-benzyl alcohol + 4-Methyl-5-(2-phosphoethyl)-thiazole + L-Alanine + AMP + CO2 + H+ + H2O + Diphosphate in the c_msi. thiazole phosphate synthesis, no gene assigned.